blankName (saracardoso/Metabolic_Models): Beta oxidation of di-unsaturated fatty acids (n-6) (mitochondrial)
Organism: Homo sapiens
19 reactions and 16 genes.

1. MAR03275, EC 1.3.8.7, 1.3.8.8, 1.3.8.9, 1.3.99.-
   FAD + linoleoyl-CoA => FADH2 + trans,cis,cis-2,9,12-octadecatrienoyl-CoA  (mitochondria)
   Genes: ACADVL or ACADL or ACADM or ACAD9
   Evidence: PMID 8973539, 10407780, 11356167

2. MAR03277, EC 4.2.1.17
   H2O + trans,cis,cis-2,9,12-octadecatrienoyl-CoA => (3S)-3-hydroxylinoleoyl-CoA  (mitochondria)
   Genes: HADHA and EHHADH and ECHS1
   Evidence: PMID 9920399, 10407780, 7923814, 9568246

3. MAR03278, EC 1.1.1.35, 1.1.1.211
   (3S)-3-hydroxylinoleoyl-CoA + NAD+ => 3-oxolinoleoyl-CoA + H+ + NADH  (mitochondria)
   Genes: HSD17B10 and HADHA and HADH
   Evidence: PMID 7846063

4. MAR03279, EC 2.3.1.16, 1.1.1.211
   3-oxolinoleoyl-CoA + CoA => acetyl-CoA + cis,cis-palmito-7,10-dienoyl-CoA  (mitochondria)
   Genes: HADHA and HADHB and ACAA2
   Evidence: PMID 10407780, 9920399, 7923814, 9568246

5. MAR03280, EC 1.3.8.7, 1.3.8.8, 1.3.8.9, 1.3.99.-
   cis,cis-palmito-7,10-dienoyl-CoA + FAD => FADH2 + trans,cis,cis-2,7,10-hexadecatrienoyl-CoA  (mitochondria)
   Genes: ACADVL or ACADL or ACADM or ACAD9
   Evidence: PMID 8973539, 10407780, 11356167

6. MAR03281, EC 4.2.1.17
   H2O + trans,cis,cis-2,7,10-hexadecatrienoyl-CoA => (3S)-3-hydroxy-cis,cis-palmito-7,10-dienoyl-CoA  (mitochondria)
   Genes: HADHA and EHHADH and ECHS1
   Evidence: PMID 9920399, 9568246, 7923814, 10407780, 7775433, 10407780

7. MAR03282, EC 1.1.1.35, 1.1.1.211
   (3S)-3-hydroxy-cis,cis-palmito-7,10-dienoyl-CoA + NAD+ => 3-oxo-cis,cis-7,10-hexadecadienoyl-CoA + H+ + NADH  (mitochondria)
   Genes: HSD17B10 and HADHA and HADH
   Evidence: PMID 10407780, 7775433

8. MAR03283, EC 2.3.1.16, 1.1.1.211
   3-oxo-cis,cis-7,10-hexadecadienoyl-CoA + CoA => acetyl-CoA + cis,cis-myristo-5,8-dienoyl-CoA  (mitochondria)
   Genes: HADHA and HADHB and ACAA2
   Evidence: PMID 10407780, 9568246, 7923814, 9920399, 7775433, 10407780

9. MAR03284, EC 1.3.8.7, 1.3.8.8, 1.3.8.9, 1.3.99.-
   cis,cis-myristo-5,8-dienoyl-CoA + FAD => FADH2 + trans-2-cis,cis-5,8-tetradecatrienoyl-CoA  (mitochondria)
   Genes: ACADVL or ACADL or ACADM or ACAD9
   Evidence: PMID 8973539, 10407780, 11356167 Closed in the default model.

10. MAR03285, EC 4.2.1.17
   H2O + trans-2-cis,cis-5,8-tetradecatrienoyl-CoA => 3(S)-hydroxy-(5Z,8Z)-tetradecadienoyl-CoA  (mitochondria)
   Genes: HADHA and EHHADH and ECHS1

11. MAR03286, EC 1.1.1.35, 1.1.1.211
   3(S)-hydroxy-(5Z,8Z)-tetradecadienoyl-CoA + NAD+ => 3-oxo-cis,cis-5,8-tetradecadienoyl-CoA + H+ + NADH  (mitochondria)
   Genes: HSD17B10 and HADHA and HADH

12. MAR03287, EC 2.3.1.16, 1.1.1.211
   3-oxo-cis,cis-5,8-tetradecadienoyl-CoA + CoA => acetyl-CoA + cis,cis-3,6-dodecadienoyl-CoA  (mitochondria)
   Genes: HADHA and HADHB and ACAA2

13. MAR03288, EC 5.3.3.8, 5.3.3.-
   cis,cis-3,6-dodecadienoyl-CoA => trans,cis-lauro-2,6-dienoyl-CoA  (mitochondria)
   Genes: ECH1 or ECI1 or ECI2 or EHHADH
   Evidence: PMID 10407780

14. MAR03290, EC 4.2.1.17
   H2O + trans,cis-lauro-2,6-dienoyl-CoA => (3S)-3-hydroxydodec-cis-6-enoyl-CoA  (mitochondria)
   Genes: HADHA and EHHADH and ECHS1
   Evidence: PMID 9920399, 10407780, 7923814, 9568246

15. MAR03292, EC 1.1.1.35, 1.1.1.211
   (3S)-3-hydroxydodec-cis-6-enoyl-CoA + NAD+ => 3-oxolaur-6-cis-enoyl-CoA + H+ + NADH  (mitochondria)
   Genes: HSD17B10 and HADHA and HADH

16. MAR03293, EC 2.3.1.16, 1.1.1.211
   3-oxolaur-6-cis-enoyl-CoA + CoA => 4-cis-decenoyl-CoA + acetyl-CoA  (mitochondria)
   Genes: HADHA and HADHB and ACAA2
   Evidence: PMID 7923814, 9920399, 10407780, 9568246

17. MAR03294, EC 1.3.8.7, 1.3.8.8, 1.3.8.9, 1.3.99.-
   4-cis-decenoyl-CoA + FAD => 2-trans-4-cis-decadienoyl-CoA + FADH2  (mitochondria)
   Genes: ACADVL or ACADL or ACADM or ACAD9
   Evidence: PMID 8973539, 10407780, 11356167 Closed in the default model.

18. MAR03296, EC 1.3.1.34
   2-trans-4-cis-decadienoyl-CoA + H+ + NADH => NAD+ + trans-3-decenoyl-CoA  (mitochondria)
   Genes: DECR1 or DECR2
   Evidence: PMID 7775433, 11356164

19. MAR03298, EC 5.3.3.8
   (2E)-decenoyl-CoA <=> trans-3-decenoyl-CoA  (mitochondria)
   Genes: ECI1 or ECI2
   Evidence: PMID 11356164, 7775433

Genes: ACADVL, ACADL, ACADM, ACAD9, HADHA, EHHADH, ECHS1, HSD17B10, HADH, HADHB, ACAA2, ECH1, ECI1, ECI2, DECR1, DECR2